OGlcnModel (HelgeMonsson/MasterThesis): Glycerophospholipid metabolism (part 2 of 2)
Organism: Escherichia coli str. K-12 substr. MG1655
248 reactions and 26 genes.
The model file names no subsystems; reactions are grouped by the subsystem or pathway that their identifiers have in BiGG, VMH, KEGG or MetaCyc, so a group may be only a fragment of its pathway.

125. 2-acyl-glycerophospho-glycerol acyltransferase (n-C18:1)
   2-Acyl-sn-glycero-3-phosphoglycerol (n-C18:1) + ATP + Octadecenoate (n-C18:1) => AMP + Phosphatidylglycerol (dioctadec-11-enoyl, n-C18:1) + Diphosphate  (cytosol)
   Genes: aas [b2836]

126. Apolipoprotein N-acyltransferase (phosphatidylethanolamine, periplasm)
   Applipoprotein + Phosphatidylethanolamine (dihexadecanoyl, n-C16:0) => 2-Acyl-sn-glycero-3-phosphoethanolamine (n-C16:0) + Lipoprotein  (periplasm)
   Genes: lpp [b1677] and lnt [b0657]

127. Aldose reductase (acetol)
   Acetol cytosol + H+ + NADH => (R)-Propane-1,2-diol + NAD+  (cytosol)
   Genes: gldA [b3945]

128. Glycerophosphodiester phosphodiesterase (Glycerophosphocholine), EC 3.1.4.2, 3.1.4.46
   Sn-Glycero-3-phosphocholine + H2O => Choline + Glycerol 3-phosphate + H+  (cytosol)
   Genes: ugpQ [b3449]

129. Glycerophosphodiester phosphodiesterase (Glycerophosphocholine), EC 3.1.4.2, 3.1.4.46
   Sn-Glycero-3-phosphocholine + H2O => Choline + Glycerol 3-phosphate + H+  (periplasm)
   Genes: glpQ [b2239]

130. Glycerophosphodiester phosphodiesterase (Glycerophosphoserine), EC 3.1.4.46
   Glycerophosphoserine + H2O => Glycerol 3-phosphate + H+ + L-Serine  (cytosol)
   Genes: ugpQ [b3449]

131. Glycerophosphodiester phosphodiesterase (Glycerophosphoserine), EC 3.1.4.46
   Glycerophosphoserine + H2O => Glycerol 3-phosphate + H+ + L-Serine  (periplasm)
   Genes: glpQ [b2239]

132. Glycerophosphodiester phosphodiesterase (Glycerophosphoinositol), EC 3.1.4.44
   Sn-Glycero-3-phospho-1-inositol + H2O => Glycerol 3-phosphate + H+ + Myo-Inositol  (cytosol)
   Genes: ugpQ [b3449]

133. Glycerophosphodiester phosphodiesterase (Glycerophosphoinositol), EC 3.1.4.44
   Sn-Glycero-3-phospho-1-inositol + H2O => Glycerol 3-phosphate + H+ + Myo-Inositol  (periplasm)
   Genes: glpQ [b2239]

134. Lysophospholipase L2 (2-acylglycerophosphotidate, n-C12:0), EC 3.1.1.5
   2-dodecanoyl-sn-glycerol 3-phosphate + H2O => Dodecanoate (n-C12:0) + Glycerol 3-phosphate + 2 H+  (cytosol)
   Genes: pldB [b3825]

135. Lysophospholipase L2 (2-acylglycerophosphotidate, n-C14:0), EC 3.1.1.5
   2-tetradecanoyl-sn-glycerol 3-phosphate + H2O => Glycerol 3-phosphate + 2 H+ + Tetradecanoate (n-C14:0)  (cytosol)
   Genes: pldB [b3825]

136. Lysophospholipase L2 (2-acylglycerophosphotidate, n-C14:1), EC 3.1.1.5
   2-tetradec-7-enoyl-sn-glycerol 3-phosphate + H2O => Glycerol 3-phosphate + 2 H+ + Tetradecenoate (n-C14:1)  (cytosol)
   Genes: pldB [b3825]

137. Lysophospholipase L2 (2-acylglycerophosphotidate, n-C16:0), EC 3.1.1.5
   2-hexadecanoyl-sn-glycerol 3-phosphate + H2O => Glycerol 3-phosphate + 2 H+ + Hexadecanoate (n-C16:0)  (cytosol)
   Genes: pldB [b3825]

138. Lysophospholipase L2 (2-acylglycerophosphotidate, n-C16:1)
   2-hexadec-9-enoyl-sn-glycerol 3-phosphate + H2O => Glycerol 3-phosphate + 2 H+ + Hexadecenoate (n-C16:1)  (cytosol)
   Genes: pldB [b3825]

139. Lysophospholipase L2 (2-acylglycerophosphotidate, n-C18:0), EC 3.1.1.5
   2-octadecanoyl-sn-glycerol 3-phosphate + H2O => Glycerol 3-phosphate + 2 H+ + Octadecanoate (n-C18:0)  (cytosol)
   Genes: pldB [b3825]

140. Lysophospholipase L2 (2-acylglycerophosphotidate, n-C18:1)
   2-octadec-11-enoyl-sn-glycerol 3-phosphate + H2O => Glycerol 3-phosphate + 2 H+ + Octadecenoate (n-C18:1)  (cytosol)
   Genes: pldB [b3825]

141. Lysophospholipase L2 (2-acylglycerophosphoethanolamine, n-C12:0)
   2-Acyl-sn-glycero-3-phosphoethanolamine (n-C12:0) + H2O => Dodecanoate (n-C12:0) + Sn-Glycero-3-phosphoethanolamine + H+  (cytosol)
   Genes: pldB [b3825]

142. Lysophospholipase L2 (2-acylglycerophosphoethanolamine, n-C14:0)
   2-Acyl-sn-glycero-3-phosphoethanolamine (n-C14:0) + H2O => Sn-Glycero-3-phosphoethanolamine + H+ + Tetradecanoate (n-C14:0)  (cytosol)
   Genes: pldB [b3825]

143. Lysophospholipase L2 (2-acylglycerophosphoethanolamine, n-C14:1)
   2-Acyl-sn-glycero-3-phosphoethanolamine (n-C14:1) + H2O => Sn-Glycero-3-phosphoethanolamine + H+ + Tetradecenoate (n-C14:1)  (cytosol)
   Genes: pldB [b3825]

144. Lysophospholipase L2 (2-acylglycerophosphoethanolamine, n-C16:0), EC 3.1.1.5
   2-Acyl-sn-glycero-3-phosphoethanolamine (n-C16:0) + H2O => Sn-Glycero-3-phosphoethanolamine + H+ + Hexadecanoate (n-C16:0)  (cytosol)
   Genes: pldB [b3825]

145. Lysophospholipase L2 (2-acylglycerophosphoethanolamine, n-C16:1)
   2-Acyl-sn-glycero-3-phosphoethanolamine (n-C16:1) + H2O => Sn-Glycero-3-phosphoethanolamine + H+ + Hexadecenoate (n-C16:1)  (cytosol)
   Genes: pldB [b3825]

146. Lysophospholipase L2 (2-acylglycerophosphoethanolamine, n-C18:0), EC 3.1.1.5
   2-Acyl-sn-glycero-3-phosphoethanolamine (n-C18:0) + H2O => Sn-Glycero-3-phosphoethanolamine + H+ + Octadecanoate (n-C18:0)  (cytosol)
   Genes: pldB [b3825]

147. Lysophospholipase L2 (2-acylglycerophosphoethanolamine, n-C18:1)
   2-Acyl-sn-glycero-3-phosphoethanolamine (n-C18:1) + H2O => Sn-Glycero-3-phosphoethanolamine + H+ + Octadecenoate (n-C18:1)  (cytosol)
   Genes: pldB [b3825]

148. Lysophospholipase L2 (2-acylglycerophosphoglycerol, n-C12:0)
   2-Acyl-sn-glycero-3-phosphoglycerol (n-C12:0) + H2O => Dodecanoate (n-C12:0) + Glycerophosphoglycerol + H+  (cytosol)
   Genes: pldB [b3825]

149. Lysophospholipase L2 (2-acylglycerophosphoglycerol, n-C14:0)
   2-Acyl-sn-glycero-3-phosphoglycerol (n-C14:0) + H2O => Glycerophosphoglycerol + H+ + Tetradecanoate (n-C14:0)  (cytosol)
   Genes: pldB [b3825]

150. Lysophospholipase L2 (2-acylglycerophosphoglycerol, n-C14:1)
   2-Acyl-sn-glycero-3-phosphoglycerol (n-C14:1) + H2O => Glycerophosphoglycerol + H+ + Tetradecenoate (n-C14:1)  (cytosol)
   Genes: pldB [b3825]

151. Lysophospholipase L2 (2-acylglycerophosphoglycerol, n-C16:0)
   2-Acyl-sn-glycero-3-phosphoglycerol (n-C16:0) + H2O => Glycerophosphoglycerol + H+ + Hexadecanoate (n-C16:0)  (cytosol)
   Genes: pldB [b3825]

152. Lysophospholipase L2 (2-acylglycerophosphoglycerol, n-C16:1)
   2-Acyl-sn-glycero-3-phosphoglycerol (n-C16:1) + H2O => Glycerophosphoglycerol + H+ + Hexadecenoate (n-C16:1)  (cytosol)
   Genes: pldB [b3825]

153. Lysophospholipase L2 (2-acylglycerophosphoglycerol, n-C18:0)
   2-Acyl-sn-glycero-3-phosphoglycerol (n-C18:0) + H2O => Glycerophosphoglycerol + H+ + Octadecanoate (n-C18:0)  (cytosol)
   Genes: pldB [b3825]

154. Lysophospholipase L2 (2-acylglycerophosphoglycerol, n-C18:1)
   2-Acyl-sn-glycero-3-phosphoglycerol (n-C18:1) + H2O => Glycerophosphoglycerol + H+ + Octadecenoate (n-C18:1)  (cytosol)
   Genes: pldB [b3825]

155. Phosphatidylglycerol phosphate phosphatase (periplasm, n-C14:0), EC 3.1.3.27
   H2O + Phosphatidylglycerophosphate (didodecanoyl, n-C12:0) => Phosphatidylglycerol (didodecanoyl, n-C12:0) + Phosphate  (periplasm)
   Genes: pgpA [b0418] or pgpB [b1278]

156. Cardiolipin synthase (periplasmic, n-C12:0)
   2 Phosphatidylglycerol (didodecanoyl, n-C12:0) <=> Cardiolipin (tetradodecanoyl, n-C12:0) + Glycerol  (periplasm)
   Genes: clsB [b0789] or clsA [b1249]

157. Cardiolipin hydrolase (periplasm, n-C12:0)
   Cardiolipin (tetradodecanoyl, n-C12:0) + H2O => H+ + 1,2-didodecanoyl-sn-glycerol 3-phosphate + Phosphatidylglycerol (didodecanoyl, n-C12:0)  (periplasm)

158. Phosphatidate phosphatase (periplasmic, n-C12:0)
   H2O + 1,2-didodecanoyl-sn-glycerol 3-phosphate => 1,2-Diacyl-sn-glycerol (didodecanoyl, n-C12:0) + Phosphate  (periplasm)
   Genes: pgpB [b1278]

159. Phospholipase A1 (phosphatidate, n-C12:0) (periplasm), EC 3.1.1.32
   H2O + 1,2-didodecanoyl-sn-glycerol 3-phosphate => 2-dodecanoyl-sn-glycerol 3-phosphate + Dodecanoate (n-C12:0)  (periplasm)
   Genes: pldA [b3821]

160. Phospholipase A2 (phosphatidate, n-C12:0) (periplasm), EC 3.1.1.4
   H2O + 1,2-didodecanoyl-sn-glycerol 3-phosphate => 1-dodecanoyl-sn-glycerol 3-phosphate + Dodecanoate (n-C12:0) + H+  (periplasm)
   Genes: pldA [b3821]

161. Lysophospholipase L1 (2-acylglycerophosphotidate, n-C12:0) (periplasm), EC 3.1.1.5
   1-dodecanoyl-sn-glycerol 3-phosphate + H2O => Dodecanoate (n-C12:0) + Glycerol 3-phosphate + H+  (periplasm)
   Genes: tesA [b0494]

162. Phospholipase A1 (phosphatidylglycerol, n-C12:0) (periplasm)
   H2O + Phosphatidylglycerol (didodecanoyl, n-C12:0) => 2-Acyl-sn-glycero-3-phosphoglycerol (n-C12:0) + Dodecanoate (n-C12:0) + H+  (periplasm)
   Genes: pldA [b3821]

163. Phospholipase A2 (phosphatidylglycerol, n-C12:0) (periplasm)
   H2O + Phosphatidylglycerol (didodecanoyl, n-C12:0) => 1-Acyl-sn-glycero-3-phosphoglycerol (n-C12:0) + Dodecanoate (n-C12:0) + H+  (periplasm)
   Genes: pldA [b3821]

164. Lysophospholipase L1 (2-acylglycerophosphoglycerol, n-C12:0) (periplasm)
   1-Acyl-sn-glycero-3-phosphoglycerol (n-C12:0) + H2O => Dodecanoate (n-C12:0) + Glycerophosphoglycerol + H+  (periplasm)
   Genes: tesA [b0494]

165. Glycerophosphodiester phosphodiesterase (Glycerophosphoglycerol), EC 3.1.4.46
   Glycerophosphoglycerol + H2O => Glycerol 3-phosphate + Glycerol + H+  (periplasm)
   Genes: glpQ [b2239]

166. Cardiolipin synthase (periplasmic, n-C14:0)
   2 Phosphatidylglycerol (ditetradecanoyl, n-C14:0) <=> Cardiolipin (tetratetradecanoyl, n-C14:0) + Glycerol  (periplasm)
   Genes: clsA [b1249] or clsB [b0789]

167. Cardiolipin hydrolase (periplasm, n-C14:0)
   Cardiolipin (tetratetradecanoyl, n-C14:0) + H2O => H+ + 1,2-ditetradecanoyl-sn-glycerol 3-phosphate + Phosphatidylglycerol (ditetradecanoyl, n-C14:0)  (periplasm)

168. Phosphatidate phosphatase (periplasmic, n-C14:0)
   H2O + 1,2-ditetradecanoyl-sn-glycerol 3-phosphate => 1,2-Diacyl-sn-glycerol (ditetradecanoyl, n-C14:0) + Phosphate  (periplasm)
   Genes: pgpB [b1278]

169. Phospholipase A1 (phosphatidate, n-C14:0) (periplasm), EC 3.1.1.32
   H2O + 1,2-ditetradecanoyl-sn-glycerol 3-phosphate => 2-tetradecanoyl-sn-glycerol 3-phosphate + Tetradecanoate (n-C14:0)  (periplasm)
   Genes: pldA [b3821]

170. Phospholipase A2 (phosphatidate, n-C14:0) (periplasm), EC 3.1.1.4
   H2O + 1,2-ditetradecanoyl-sn-glycerol 3-phosphate => 1-tetradecanoyl-sn-glycerol 3-phosphate + H+ + Tetradecanoate (n-C14:0)  (periplasm)
   Genes: pldA [b3821]

171. Lysophospholipase L1 (2-acylglycerophosphotidate, n-C14:0) (periplasm), EC 3.1.1.5
   1-tetradecanoyl-sn-glycerol 3-phosphate + H2O => Glycerol 3-phosphate + H+ + Tetradecanoate (n-C14:0)  (periplasm)
   Genes: tesA [b0494]

172. Phospholipase A1 (phosphatidylglycerol, n-C14:0) (periplasm)
   H2O + Phosphatidylglycerol (ditetradecanoyl, n-C14:0) => 2-Acyl-sn-glycero-3-phosphoglycerol (n-C14:0) + H+ + Tetradecanoate (n-C14:0)  (periplasm)
   Genes: pldA [b3821]

173. Phospholipase A2 (phosphatidylglycerol, n-C14:0) (periplasm)
   H2O + Phosphatidylglycerol (ditetradecanoyl, n-C14:0) => 1-Acyl-sn-glycero-3-phosphoglycerol (n-C14:0) + H+ + Tetradecanoate (n-C14:0)  (periplasm)
   Genes: pldA [b3821]

174. Lysophospholipase L1 (2-acylglycerophosphoglycerol, n-C14:0) (periplasm)
   1-Acyl-sn-glycero-3-phosphoglycerol (n-C14:0) + H2O => Glycerophosphoglycerol + H+ + Tetradecanoate (n-C14:0)  (periplasm)
   Genes: tesA [b0494]

175. Cardiolipin synthase (periplasmic, n-C14:1)
   2 Phosphatidylglycerol (ditetradec-7-enoyl, n-C14:1) <=> Cardiolipin (tetratetradec-7-enoyl, n-C14:1) + Glycerol  (periplasm)
   Genes: clsA [b1249] or clsB [b0789]

176. Cardiolipin hydrolase (periplasm, n-C14:1)
   Cardiolipin (tetratetradec-7-enoyl, n-C14:1) + H2O => H+ + 1,2-ditetradec-7-enoyl-sn-glycerol 3-phosphate + Phosphatidylglycerol (ditetradec-7-enoyl, n-C14:1)  (periplasm)

177. Phosphatidate phosphatase (periplasmic, n-C14:1)
   H2O + 1,2-ditetradec-7-enoyl-sn-glycerol 3-phosphate => 1,2-Diacyl-sn-glycerol (ditetradec-7-enoyl, n-C14:1) + Phosphate  (periplasm)
   Genes: pgpB [b1278]

178. Phospholipase A1 (phosphatidate, n-C14:1) (periplasm), EC 3.1.1.32
   H2O + 1,2-ditetradec-7-enoyl-sn-glycerol 3-phosphate => 2-tetradec-7-enoyl-sn-glycerol 3-phosphate + Tetradecenoate (n-C14:1)  (periplasm)
   Genes: pldA [b3821]

179. Phospholipase A2 (phosphatidate, n-C14:1) (periplasm), EC 3.1.1.4
   H2O + 1,2-ditetradec-7-enoyl-sn-glycerol 3-phosphate => 1-tetradec-7-enoyl-sn-glycerol 3-phosphate + H+ + Tetradecenoate (n-C14:1)  (periplasm)
   Genes: pldA [b3821]

180. Lysophospholipase L1 (2-acylglycerophosphotidate, n-C14:1) (periplasm), EC 3.1.1.5
   1-tetradec-7-enoyl-sn-glycerol 3-phosphate + H2O => Glycerol 3-phosphate + H+ + Tetradecenoate (n-C14:1)  (periplasm)
   Genes: tesA [b0494]

181. Phospholipase A1 (phosphatidylglycerol, n-C14:1) (periplasm)
   H2O + Phosphatidylglycerol (ditetradec-7-enoyl, n-C14:1) => 2-Acyl-sn-glycero-3-phosphoglycerol (n-C14:1) + H+ + Tetradecenoate (n-C14:1)  (periplasm)
   Genes: pldA [b3821]

182. Phospholipase A2 (phosphatidylglycerol, n-C14:1) (periplasm)
   H2O + Phosphatidylglycerol (ditetradec-7-enoyl, n-C14:1) => 1-Acyl-sn-glycero-3-phosphoglycerol (n-C14:1) + H+ + Tetradecenoate (n-C14:1)  (periplasm)
   Genes: pldA [b3821]

183. Lysophospholipase L1 (2-acylglycerophosphoglycerol, n-C14:1) (periplasm)
   1-Acyl-sn-glycero-3-phosphoglycerol (n-C14:1) + H2O => Glycerophosphoglycerol + H+ + Tetradecenoate (n-C14:1)  (periplasm)
   Genes: tesA [b0494]

184. Cardiolipin synthase (periplasmic, n-C16:0)
   2 Phosphatidylglycerol (dihexadecanoyl, n-C16:0) <=> Cardiolipin (tetrahexadecanoyl, n-C16:0) + Glycerol  (periplasm)
   Genes: clsB [b0789] or clsA [b1249]

185. Cardiolipin hydrolase (periplasm, n-C16:0)
   Cardiolipin (tetrahexadecanoyl, n-C16:0) + H2O => H+ + 1,2-dihexadecanoyl-sn-glycerol 3-phosphate + Phosphatidylglycerol (dihexadecanoyl, n-C16:0)  (periplasm)

186. Phosphatidate phosphatase (periplasmic, n-C16:0), EC 3.1.3.4
   H2O + 1,2-dihexadecanoyl-sn-glycerol 3-phosphate => 1,2-Diacyl-sn-glycerol (dihexadecanoyl, n-C16:0) + Phosphate  (periplasm)
   Genes: pgpB [b1278]

187. Phospholipase A1 (phosphatidate, n-C16:0) (periplasm), EC 3.1.1.32
   H2O + 1,2-dihexadecanoyl-sn-glycerol 3-phosphate => 2-hexadecanoyl-sn-glycerol 3-phosphate + Hexadecanoate (n-C16:0)  (periplasm)
   Genes: pldA [b3821]

188. Phospholipase A2 (phosphatidate, n-C16:0) (periplasm), EC 3.1.1.4
   H2O + 1,2-dihexadecanoyl-sn-glycerol 3-phosphate => 1-hexadecanoyl-sn-glycerol 3-phosphate + H+ + Hexadecanoate (n-C16:0)  (periplasm)
   Genes: pldA [b3821]

189. Lysophospholipase L1 (2-acylglycerophosphotidate, n-C16:0) (periplasm), EC 3.1.1.5
   1-hexadecanoyl-sn-glycerol 3-phosphate + H2O => Glycerol 3-phosphate + H+ + Hexadecanoate (n-C16:0)  (periplasm)
   Genes: tesA [b0494]

190. Apolipoprotein N-acyltransferase (phosphatidylglycerol, periplasm)
   Applipoprotein + Phosphatidylglycerol (dihexadecanoyl, n-C16:0) => 2-Acyl-sn-glycero-3-phosphoglycerol (n-C16:0) + Lipoprotein  (periplasm)
   Genes: lpp [b1677] and lnt [b0657]

191. Phospholipase A1 (phosphatidylglycerol, n-C16:0) (periplasm)
   H2O + Phosphatidylglycerol (dihexadecanoyl, n-C16:0) => 2-Acyl-sn-glycero-3-phosphoglycerol (n-C16:0) + H+ + Hexadecanoate (n-C16:0)  (periplasm)
   Genes: pldA [b3821]

192. Phospholipase A2 (phosphatidylglycerol, n-C16:0) (periplasm)
   H2O + Phosphatidylglycerol (dihexadecanoyl, n-C16:0) => 1-Acyl-sn-glycero-3-phosphoglycerol (n-C16:0) + H+ + Hexadecanoate (n-C16:0)  (periplasm)
   Genes: pldA [b3821]

193. Lysophospholipase L1 (2-acylglycerophosphoglycerol, n-C16:0) (periplasm)
   1-Acyl-sn-glycero-3-phosphoglycerol (n-C16:0) + H2O => Glycerophosphoglycerol + H+ + Hexadecanoate (n-C16:0)  (periplasm)
   Genes: tesA [b0494]

194. Cardiolipin synthase (periplasmic, n-C16:1)
   2 Phosphatidylglycerol (dihexadec-9-enoyl, n-C16:1) <=> Cardiolipin (tetrahexadec-9-enoyl, n-C16:1) + Glycerol  (periplasm)
   Genes: clsA [b1249] or clsB [b0789]

195. Cardiolipin hydrolase (periplasm, n-C16:1)
   Cardiolipin (tetrahexadec-9-enoyl, n-C16:1) + H2O => H+ + 1,2-dihexadec-9-enoyl-sn-glycerol 3-phosphate + Phosphatidylglycerol (dihexadec-9-enoyl, n-C16:1)  (periplasm)

196. Phosphatidate phosphatase (periplasmic, n-C16:1)
   H2O + 1,2-dihexadec-9-enoyl-sn-glycerol 3-phosphate => 1,2-Diacyl-sn-glycerol (dihexadec-9-enoyl, n-C16:1) + Phosphate  (periplasm)
   Genes: pgpB [b1278]

197. Phospholipase A1 (phosphatidate, n-C16:1) (periplasm)
   H2O + 1,2-dihexadec-9-enoyl-sn-glycerol 3-phosphate => 2-hexadec-9-enoyl-sn-glycerol 3-phosphate + Hexadecenoate (n-C16:1)  (periplasm)
   Genes: pldA [b3821]

198. Phospholipase A2 (phosphatidate, n-C16:1) (periplasm)
   H2O + 1,2-dihexadec-9-enoyl-sn-glycerol 3-phosphate => 1-hexadec-9-enoyl-sn-glycerol 3-phosphate + H+ + Hexadecenoate (n-C16:1)  (periplasm)
   Genes: pldA [b3821]

199. Lysophospholipase L1 (2-acylglycerophosphotidate, n-C16:1) (periplasm)
   1-hexadec-9-enoyl-sn-glycerol 3-phosphate + H2O => Glycerol 3-phosphate + H+ + Hexadecenoate (n-C16:1)  (periplasm)
   Genes: tesA [b0494]

200. Phospholipase A1 (phosphatidylglycerol, n-C16:1) (periplasm)
   H2O + Phosphatidylglycerol (dihexadec-9-enoyl, n-C16:1) => 2-Acyl-sn-glycero-3-phosphoglycerol (n-C16:1) + H+ + Hexadecenoate (n-C16:1)  (periplasm)
   Genes: pldA [b3821]

201. Phospholipase A2 (phosphatidylglycerol, n-C16:1) (periplasm)
   H2O + Phosphatidylglycerol (dihexadec-9-enoyl, n-C16:1) => 1-Acyl-sn-glycero-3-phosphoglycerol (n-C16:1) + H+ + Hexadecenoate (n-C16:1)  (periplasm)
   Genes: pldA [b3821]

202. Lysophospholipase L1 (2-acylglycerophosphoglycerol, n-C16:1) (periplasm)
   1-Acyl-sn-glycero-3-phosphoglycerol (n-C16:1) + H2O => Glycerophosphoglycerol + H+ + Hexadecenoate (n-C16:1)  (periplasm)
   Genes: tesA [b0494]

203. Cardiolipin synthase (periplasmic, n-C18:0)
   2 Phosphatidylglycerol (dioctadecanoyl, n-C18:0) <=> Cardiolipin (tetraoctadecanoyl, n-C18:0) + Glycerol  (periplasm)
   Genes: clsA [b1249] or clsB [b0789]

204. Cardiolipin hydrolase (periplasm, n-C18:0)
   Cardiolipin (tetraoctadecanoyl, n-C18:0) + H2O => H+ + 1,2-dioctadecanoyl-sn-glycerol 3-phosphate + Phosphatidylglycerol (dioctadecanoyl, n-C18:0)  (periplasm)

205. Phosphatidate phosphatase (periplasmic, n-C18:0)
   H2O + 1,2-dioctadecanoyl-sn-glycerol 3-phosphate => 1,2-Diacyl-sn-glycerol (dioctadecanoyl, n-C18:0) + Phosphate  (periplasm)
   Genes: pgpB [b1278]

206. Phospholipase A1 (phosphatidate, n-C18:0) (periplasm), EC 3.1.1.32
   H2O + 1,2-dioctadecanoyl-sn-glycerol 3-phosphate => 2-octadecanoyl-sn-glycerol 3-phosphate + Octadecanoate (n-C18:0)  (periplasm)
   Genes: pldA [b3821]

207. Phospholipase A2 (phosphatidate, n-C18:0) (periplasm), EC 3.1.1.4
   H2O + 1,2-dioctadecanoyl-sn-glycerol 3-phosphate => 1-octadecanoyl-sn-glycerol 3-phosphate + H+ + Octadecanoate (n-C18:0)  (periplasm)
   Genes: pldA [b3821]

208. Lysophospholipase L1 (2-acylglycerophosphotidate, n-C18:0) (periplasm), EC 3.1.1.5
   1-octadecanoyl-sn-glycerol 3-phosphate + H2O => Glycerol 3-phosphate + H+ + Octadecanoate (n-C18:0)  (periplasm)
   Genes: tesA [b0494]

209. Phospholipase A1 (phosphatidylglycerol, n-C18:0) (periplasm)
   H2O + Phosphatidylglycerol (dioctadecanoyl, n-C18:0) => 2-Acyl-sn-glycero-3-phosphoglycerol (n-C18:0) + H+ + Octadecanoate (n-C18:0)  (periplasm)
   Genes: pldA [b3821]

210. Phospholipase A2 (phosphatidylglycerol, n-C18:0) (periplasm)
   H2O + Phosphatidylglycerol (dioctadecanoyl, n-C18:0) => 1-Acyl-sn-glycero-3-phosphoglycerol (n-C18:0) + H+ + Octadecanoate (n-C18:0)  (periplasm)
   Genes: pldA [b3821]

211. Lysophospholipase L1 (2-acylglycerophosphoglycerol, n-C18:0) (periplasm)
   1-Acyl-sn-glycero-3-phosphoglycerol (n-C18:0) + H2O => Glycerophosphoglycerol + H+ + Octadecanoate (n-C18:0)  (periplasm)
   Genes: tesA [b0494]

212. Cardiolipin synthase (periplasmic, n-C18:1)
   2 Phosphatidylglycerol (dioctadec-11-enoyl, n-C18:1) <=> Cardiolipin (tetraoctadec-11-enoyl, n-C18:1) + Glycerol  (periplasm)
   Genes: clsA [b1249] or clsB [b0789]

213. Cardiolipin hydrolase (periplasm, n-C18:1)
   Cardiolipin (tetraoctadec-11-enoyl, n-C18:1) + H2O => H+ + 1,2-dioctadec-11-enoyl-sn-glycerol 3-phosphate + Phosphatidylglycerol (dioctadec-11-enoyl, n-C18:1)  (periplasm)

214. Phosphatidate phosphatase (periplasmic, n-C18:1)
   H2O + 1,2-dioctadec-11-enoyl-sn-glycerol 3-phosphate => 1,2-Diacyl-sn-glycerol (dioctadec-11-enoyl, n-C18:1) + Phosphate  (periplasm)
   Genes: pgpB [b1278]

215. Phospholipase A1 (phosphatidate, n-C18:1) (periplasm)
   H2O + 1,2-dioctadec-11-enoyl-sn-glycerol 3-phosphate => 2-octadec-11-enoyl-sn-glycerol 3-phosphate + Octadecenoate (n-C18:1)  (periplasm)
   Genes: pldA [b3821]

216. Phospholipase A2 (phosphatidate, n-C18:1) (periplasm)
   H2O + 1,2-dioctadec-11-enoyl-sn-glycerol 3-phosphate => 1-octadec-11-enoyl-sn-glycerol 3-phosphate + H+ + Octadecenoate (n-C18:1)  (periplasm)
   Genes: pldA [b3821]

217. Lysophospholipase L1 (2-acylglycerophosphotidate, n-C18:1) (periplasm)
   1-octadec-11-enoyl-sn-glycerol 3-phosphate + H2O => Glycerol 3-phosphate + H+ + Octadecenoate (n-C18:1)  (periplasm)
   Genes: tesA [b0494]

218. Phospholipase A1 (phosphatidylglycerol, n-C18:1) (periplasm)
   H2O + Phosphatidylglycerol (dioctadec-11-enoyl, n-C18:1) => 2-Acyl-sn-glycero-3-phosphoglycerol (n-C18:1) + H+ + Octadecenoate (n-C18:1)  (periplasm)
   Genes: pldA [b3821]

219. Phospholipase A2 (phosphatidylglycerol, n-C18:1) (periplasm)
   H2O + Phosphatidylglycerol (dioctadec-11-enoyl, n-C18:1) => 1-Acyl-sn-glycero-3-phosphoglycerol (n-C18:1) + H+ + Octadecenoate (n-C18:1)  (periplasm)
   Genes: pldA [b3821]

220. Lysophospholipase L1 (2-acylglycerophosphoglycerol, n-C18:1) (periplasm)
   1-Acyl-sn-glycero-3-phosphoglycerol (n-C18:1) + H2O => Glycerophosphoglycerol + H+ + Octadecenoate (n-C18:1)  (periplasm)
   Genes: tesA [b0494]

221. Phosphatidylglycerol phosphate phosphatase (periplasm, n-C14:0)
   H2O + Phosphatidylglycerophosphate (ditetradecanoyl, n-C14:0) => Phosphatidylglycerol (ditetradecanoyl, n-C14:0) + Phosphate  (periplasm)
   Genes: pgpA [b0418] or pgpB [b1278]

222. Phosphatidylglycerol phosphate phosphatase (periplasm, n-C14:1)
   H2O + Phosphatidylglycerophosphate (ditetradec-7-enoyl, n-C14:1) => Phosphatidylglycerol (ditetradec-7-enoyl, n-C14:1) + Phosphate  (periplasm)
   Genes: pgpA [b0418] or pgpB [b1278]

223. Phosphatidylglycerol phosphate phosphatase (periplasm, n-C16:0), EC 3.1.3.27
   H2O + Phosphatidylglycerophosphate (dihexadecanoyl, n-C16:0) => Phosphatidylglycerol (dihexadecanoyl, n-C16:0) + Phosphate  (periplasm)
   Genes: pgpA [b0418] or pgpB [b1278]

224. Phosphatidylglycerol phosphate phosphatase (periplasm, n-C16:1), EC 3.1.3.27
   H2O + Phosphatidylglycerophosphate (dihexadec-9-enoyl, n-C16:1) => Phosphatidylglycerol (dihexadec-9-enoyl, n-C16:1) + Phosphate  (periplasm)
   Genes: pgpA [b0418] or pgpB [b1278]

225. Phosphatidylglycerol phosphate phosphatase (periplasm, n-C18:0), EC 3.1.3.27
   H2O + Phosphatidylglycerophosphate (dioctadecanoyl, n-C18:0) => Phosphatidylglycerol (dioctadecanoyl, n-C18:0) + Phosphate  (periplasm)
   Genes: pgpA [b0418] or pgpB [b1278]

226. Phosphatidylglycerol phosphate phosphatase (periplasm, n-C18:1), EC 3.1.3.27
   H2O + Phosphatidylglycerophosphate (dioctadec-11-enoyl, n-C18:1) => Phosphatidylglycerol (dioctadec-11-enoyl, n-C18:1) + Phosphate  (periplasm)
   Genes: pgpA [b0418] or pgpB [b1278]

227. Phospholipase A1 (phosphatidylethanolamine, n-C12:0) (periplasm)
   H2O + Phosphatidylethanolamine (didodecanoyl, n-C12:0) => 2-Acyl-sn-glycero-3-phosphoethanolamine (n-C12:0) + Dodecanoate (n-C12:0) + H+  (periplasm)
   Genes: pldA [b3821]

228. Phospholipase A1 (phosphatidylethanolamine, n-C14:0) (periplasm)
   H2O + Phosphatidylethanolamine (ditetradecanoyl, n-C14:0) => 2-Acyl-sn-glycero-3-phosphoethanolamine (n-C14:0) + H+ + Tetradecanoate (n-C14:0)  (periplasm)
   Genes: pldA [b3821]

229. Phospholipase A1 (phosphatidylethanolamine, n-C14:1) (periplasm)
   H2O + Phosphatidylethanolamine (ditetradec-7-enoyl, n-C14:1) => 2-Acyl-sn-glycero-3-phosphoethanolamine (n-C14:1) + H+ + Tetradecenoate (n-C14:1)  (periplasm)
   Genes: pldA [b3821]

230. Phospholipase A1 (phosphatidylethanolamine, n-C16:0) (periplasm), EC 3.1.1.32
   H2O + Phosphatidylethanolamine (dihexadecanoyl, n-C16:0) => 2-Acyl-sn-glycero-3-phosphoethanolamine (n-C16:0) + H+ + Hexadecanoate (n-C16:0)  (periplasm)
   Genes: pldA [b3821]

231. Phospholipase A1 (phosphatidylethanolamine, n-C16:1) (periplasm)
   H2O + Phosphatidylethanolamine (dihexadec-9enoyl, n-C16:1) => 2-Acyl-sn-glycero-3-phosphoethanolamine (n-C16:1) + H+ + Hexadecenoate (n-C16:1)  (periplasm)
   Genes: pldA [b3821]

232. Phospholipase A1 (phosphatidylethanolamine, n-C18:0) (periplasm), EC 3.1.1.32
   H2O + Phosphatidylethanolamine (dioctadecanoyl, n-C18:0) => 2-Acyl-sn-glycero-3-phosphoethanolamine (n-C18:0) + H+ + Octadecanoate (n-C18:0)  (periplasm)
   Genes: pldA [b3821]

233. Phospholipase A1 (phosphatidylethanolamine, n-C18:1) (periplasm)
   H2O + Phosphatidylethanolamine (dioctadec-11-enoyl, n-C18:1) => 2-Acyl-sn-glycero-3-phosphoethanolamine (n-C18:1) + H+ + Octadecenoate (n-C18:1)  (periplasm)
   Genes: pldA [b3821]

234. Phospholipase A2 (phosphatidylethanolamine, n-C12:0) (periplasm)
   H2O + Phosphatidylethanolamine (didodecanoyl, n-C12:0) => 1-Acyl-sn-glycero-3-phosphoethanolamine (n-C12:0) + Dodecanoate (n-C12:0) + H+  (periplasm)
   Genes: pldA [b3821]

235. Lysophospholipase L1 (2-acylglycerophosphoethanolamine, n-C12:0) (periplasm)
   1-Acyl-sn-glycero-3-phosphoethanolamine (n-C12:0) + H2O => Dodecanoate (n-C12:0) + Sn-Glycero-3-phosphoethanolamine + H+  (periplasm)
   Genes: tesA [b0494]

236. Glycerophosphodiester phosphodiesterase (Glycerophosphoethanolamine), EC 3.1.4.2, 3.1.4.46
   Sn-Glycero-3-phosphoethanolamine + H2O => Ethanolamine + Glycerol 3-phosphate + H+  (periplasm)
   Genes: glpQ [b2239]

237. Phospholipase A2 (phosphatidylethanolamine, n-C14:0) (periplasm)
   H2O + Phosphatidylethanolamine (ditetradecanoyl, n-C14:0) => 1-Acyl-sn-glycero-3-phosphoethanolamine (n-C14:0) + H+ + Tetradecanoate (n-C14:0)  (periplasm)
   Genes: pldA [b3821]

238. Lysophospholipase L1 (2-acylglycerophosphoethanolamine, n-C14:0) (periplasm)
   1-Acyl-sn-glycero-3-phosphoethanolamine (n-C14:0) + H2O => Sn-Glycero-3-phosphoethanolamine + H+ + Tetradecanoate (n-C14:0)  (periplasm)
   Genes: tesA [b0494]

239. Phospholipase A2 (phosphatidylethanolamine, n-C14:1) (periplasm)
   H2O + Phosphatidylethanolamine (ditetradec-7-enoyl, n-C14:1) => 1-Acyl-sn-glycero-3-phosphoethanolamine (n-C14:1) + H+ + Tetradecenoate (n-C14:1)  (periplasm)
   Genes: pldA [b3821]

240. Lysophospholipase L1 (2-acylglycerophosphoethanolamine, n-C14:1) (periplasm)
   1-Acyl-sn-glycero-3-phosphoethanolamine (n-C14:1) + H2O => Sn-Glycero-3-phosphoethanolamine + H+ + Tetradecenoate (n-C14:1)  (periplasm)
   Genes: tesA [b0494]

241. Phospholipase A2 (phosphatidylethanolamine, n-C16:0) (periplasm)
   H2O + Phosphatidylethanolamine (dihexadecanoyl, n-C16:0) => 1-Acyl-sn-glycero-3-phosphoethanolamine (n-C16:0) + H+ + Hexadecanoate (n-C16:0)  (periplasm)
   Genes: pldA [b3821]

242. Lysophospholipase L1 (2-acylglycerophosphoethanolamine, n-C16:0) (periplasm)
   1-Acyl-sn-glycero-3-phosphoethanolamine (n-C16:0) + H2O => Sn-Glycero-3-phosphoethanolamine + H+ + Hexadecanoate (n-C16:0)  (periplasm)
   Genes: tesA [b0494]

243. Phospholipase A2 (phosphatidylethanolamine, n-C16:1) (periplasm)
   H2O + Phosphatidylethanolamine (dihexadec-9enoyl, n-C16:1) => 1-Acyl-sn-glycero-3-phosphoethanolamine (n-C16:1) + H+ + Hexadecenoate (n-C16:1)  (periplasm)
   Genes: pldA [b3821]

244. Lysophospholipase L1 (2-acylglycerophosphoethanolamine, n-C16:1) (periplasm)
   1-Acyl-sn-glycero-3-phosphoethanolamine (n-C16:1) + H2O => Sn-Glycero-3-phosphoethanolamine + H+ + Hexadecenoate (n-C16:1)  (periplasm)
   Genes: tesA [b0494]

245. Phospholipase A2 (phosphatidylethanolamine, n-C18:0) (periplasm)
   H2O + Phosphatidylethanolamine (dioctadecanoyl, n-C18:0) => 1-Acyl-sn-glycero-3-phosphoethanolamine (n-C18:0) + H+ + Octadecanoate (n-C18:0)  (periplasm)
   Genes: pldA [b3821]

246. Lysophospholipase L1 (2-acylglycerophosphoethanolamine, n-C18:0) (periplasm)
   1-Acyl-sn-glycero-3-phosphoethanolamine (n-C18:0) + H2O => Sn-Glycero-3-phosphoethanolamine + H+ + Octadecanoate (n-C18:0)  (periplasm)
   Genes: tesA [b0494]

247. Phospholipase A2 (phosphatidylethanolamine, n-C18:1) (periplasm)
   H2O + Phosphatidylethanolamine (dioctadec-11-enoyl, n-C18:1) => 1-Acyl-sn-glycero-3-phosphoethanolamine (n-C18:1) + H+ + Octadecenoate (n-C18:1)  (periplasm)
   Genes: pldA [b3821]

248. Lysophospholipase L1 (2-acylglycerophosphoethanolamine, n-C18:1) (periplasm)
   1-Acyl-sn-glycero-3-phosphoethanolamine (n-C18:1) + H2O => Sn-Glycero-3-phosphoethanolamine + H+ + Octadecenoate (n-C18:1)  (periplasm)
   Genes: tesA [b0494]